One subsystem of SRR9220281.asm1 (Gibbons-Lab/2021_microbiome_course_data), a genome-scale metabolic model of an organism or community that the file does not name: 6 reactions and 1 gene.
The model file names no subsystems; reactions are grouped by the subsystem or pathway that their identifiers have in BiGG, VMH, KEGG or MetaCyc, so a group may be only a fragment of its pathway.

reaction | equation | compartment | EC | gene rule | PMID
Nicotinic acid 6 Hydroxylase | Nicotinate + 0.5 O2 => 6-Hydroxynicotinate | cytosol | - | k141_10_21 | -
6 hydroxynicotinic acid monooxygenase | 6-Hydroxynicotinate + 2 H+ + NADH + O2 => CO2 + 2,5-Dihydroxypyridine + H2O + NAD+ | cytosol | 1.14.13.114 | - | -
2 5 dihydroxypyridine dioxygenase | 2,5-Dihydroxypyridine + O2 => H+ + N-Formyl maleamic acid | cytosol | 1.13.11.9 | - | -
N Formyl maleate deformylase | H2O + N-Formyl maleamic acid => Formate + H+ + Maleamate | cytosol | 3.5.1.106 | - | -
Pyrazinamidase | H2O + Maleamate => Maleate + Ammonium | cytosol | 3.5.1.107 | - | -
Maleate cis trans isomerase | Maleate <=> Fumarate | cytosol | 5.2.1.1 | - | -

Subsystem: Aromatic Compounds Degradation, Nicotinic acid pathway